SRR9206504.asm1 (Gibbons-Lab/2021_microbiome_course_data): Arginine and proline metabolism
Organism: an organism or community that the file does not name
29 reactions and 20 genes.
The model file names no subsystems; reactions are grouped by the subsystem or pathway that their identifiers have in BiGG, VMH, KEGG or MetaCyc, so a group may be only a fragment of its pathway.

1. Acetylornithine deacetylase, EC 3.5.1.14, 3.5.1.16
   N2-Acetyl-L-ornithine + H2O -> Acetate + Ornithine  (cytosol)
   Genes: k141_82_176

2. Ornithine carbamoyltransferase, EC 2.1.3.3
   Carbamoyl phosphate + Ornithine <-> L-Citrulline + H+ + Phosphate  (cytosol)
   Genes: k141_82_361

3. Argininosuccinate synthase, EC 6.3.4.5
   L-Aspartate + ATP + L-Citrulline -> AMP + N(omega)-(L-Arginino)succinate + H+ + Diphosphate  (cytosol)
   Genes: k141_82_379 or k141_82_413

4. Argininosuccinate lyase, EC 4.3.2.1
   N(omega)-(L-Arginino)succinate <-> L-Arginine + Fumarate  (cytosol)
   Genes: k141_82_379

5. Arginine decarboxylase, EC 4.1.1.19
   L-Arginine + H+ -> Agmatine + CO2  (cytosol)
   Genes: k141_82_57

6. L Arginine pyruvate transaminase, EC 2.6.1.84
   L-Arginine + Pyruvate <-> 2-Oxoarginine + L-Alanine  (cytosol)
   Genes: k141_78_6

7. Ornithine transaminase, EC 2.6.1.13
   2-Oxoglutarate + Ornithine <-> L-Glutamate 5-semialdehyde + L-Glutamate  (cytosol)
   Genes: k141_82_411

8. L-glutamate 5-semialdehyde dehydratase (spontaneous)
   L-Glutamate 5-semialdehyde -> 1-Pyrroline-5-carboxylate + H2O + H+  (cytosol)
   Genes: none (spontaneous)

9. Pyrroline-5-carboxylate reductase, EC 1.5.1.2
   1-Pyrroline-5-carboxylate + 2 H+ + NADPH -> NADP+ + L-Proline  (cytosol)
   Genes: k141_11_49

10. Pyrroline-5-carboxylate reductase(nadh), EC 1.5.1.2, 1.5.99.8
   1-Pyrroline-5-carboxylate + 2 H+ + NADH -> NAD+ + L-Proline  (cytosol)
   Genes: k141_11_49 or k141_82_410

11. N-acetylglutamate synthase, EC 2.3.1.1
   Acetyl-CoA + L-Glutamate -> N-Acetyl-L-glutamate + CoA + H+  (cytosol)
   Genes: k141_34_152

12. Acetylglutamate kinase, EC 2.7.2.8
   N-Acetyl-L-glutamate + ATP -> N-Acetyl-L-glutamyl 5-phosphate + ADP  (cytosol)
   Genes: k141_82_58

13. N-acetyl-g-glutamyl-phosphate reductase, EC 1.2.1.38
   N-Acetyl-L-glutamate 5-semialdehyde + NADP+ + Phosphate <-> N-Acetyl-L-glutamyl 5-phosphate + H+ + NADPH  (cytosol)
   Genes: k141_82_412

14. Acetylornithine transaminase, EC 2.6.1.11
   N2-Acetyl-L-ornithine + 2-Oxoglutarate <-> N-Acetyl-L-glutamate 5-semialdehyde + L-Glutamate  (cytosol)
   Genes: k141_82_411

15. N-acetylornithine deacetylase
   N-Acetyl-L-glutamate 5-semialdehyde + H2O -> Acetate + L-Glutamate 5-semialdehyde  (cytosol)
   Genes: k141_82_176

16. Glutamate 5-kinase, EC 2.7.2.11
   ATP + L-Glutamate -> ADP + L-Glutamate 5-phosphate  (cytosol)
   Genes: k141_82_362 or k141_82_365

17. Glutamate-5-semialdehyde dehydrogenase, EC 1.2.1.41
   L-Glutamate 5-phosphate + H+ + NADPH -> L-Glutamate 5-semialdehyde + NADP+ + Phosphate  (cytosol)
   Genes: k141_82_362

18. Glutamate 5 semialdehyde dehydrogenase, EC 1.2.1.41
   L-Glutamate 5-phosphate + H+ + NADH -> L-Glutamate 5-semialdehyde + NAD+ + Phosphate  (cytosol)
   Genes: k141_82_362

19. Aminopeptidase (pro-gly)
   H2O + L-Prolinylglycine -> Glycine + L-Proline  (cytosol)
   Genes: k141_85_118 or k141_91_170

20. Arginine decarboxylase, EC 4.1.1.19
   L-Arginine + H+ -> Agmatine + CO2  (periplasm)
   Genes: k141_82_57

21. Carbamoyl-phosphate synthase (glutamine-hydrolysing), EC 6.3.5.5
   2 ATP + L-Glutamine + H2O + Bicarbonate -> 2 ADP + Carbamoyl phosphate + L-Glutamate + 2 H+ + Phosphate  (cytosol)
   Genes: k141_9_113 or k141_9_114 or (k141_23_6 and k141_9_113) or (k141_9_113 and k141_9_114)

22. L hydroxyproline reductase  NADP, EC 1.5.1.12, 1.5.1.2
   L 1 Pyrroline 3 hydroxy 5 carboxylate + 2 H+ + NADPH <-> Trans 4 Hydroxy L proline + NADP+  (cytosol)

23. 5-methylthioribose kinase, EC 2.7.1.100
   5-Methylthio-D-ribose + ATP -> 5-Methylthio-5-deoxy-D-ribose 1-phosphate + ADP + H+  (cytosol)

24. 5-methylthioribose-1-phosphate isomerase, EC 5.3.1.23
   5-Methylthio-5-deoxy-D-ribose 1-phosphate <-> 5-Methylthio-5-deoxy-D-ribulose 1-phosphate  (cytosol)

25. 5-Methylthio-5-deoxy-D-ribulose 1-phosphate dehydratase, EC 4.2.1.109
   5-Methylthio-5-deoxy-D-ribulose 1-phosphate -> 2,3-diketo-5-methylthio-1-phosphopentane + H2O  (cytosol)

26. L-1-pyrroline-3-hydroxy-5-carboxylate dehydrogenase, EC 1.2.1.88, 1.5.1.12
   L 1 Pyrroline 3 hydroxy 5 carboxylate + 2 H2O + NAD+ -> L erythro 4 Hydroxyglutamate + H+ + NADH  (cytosol)

27. L erythro 4 Hydroxyglutamate2 oxoglutarate aminotransferase, EC 2.6.1.23
   2-Oxoglutarate + L erythro 4 Hydroxyglutamate -> 4 Hydroxy 2 oxoglutarate + L-Glutamate  (cytosol)
   Genes: k141_34_155 or k141_78_6

28. PY5CCR
   L 1 Pyrroline 3 hydroxy 5 carboxylate + NADH + 2 H+ -> Trans 4 Hydroxy L proline + NAD+  (cytosol)
   Genes: k141_11_49

29. PY5CCR2
   L 1 Pyrroline 3 hydroxy 5 carboxylate + NADPH + 2 H+ -> Trans 4 Hydroxy L proline + NADP+  (cytosol)
   Genes: k141_11_49